One subsystem of AGORA2 Staphylococcus epidermidis NIH051475, a genome-scale metabolic model of Staphylococcus epidermidis NIH051475, version 2.01: 10 reactions and 16 genes.

- N-acetyl-D-glucosamine 6-phosphate(2-) ⇌ N-Acetyl-D-glucosamine 1-phosphate in the cytosol. Phosphoacetylglucosamine Mutase (EC 5.4.2.3), encoded by HMPREF1385_RS00570 or WP_002497521.1.
- N-Acetyl-D-glucosamine 1-phosphate + proton + UTP → Diphosphate + UDP-N-acetyl-alpha-D-glucosamine(2-) in the cytosol. UDP-N-Acetylglucosamine Diphosphorylase (EC 2.7.7.23), encoded by 1155130.3.2298_5_4.peg.
- UDP-N-acetyl-alpha-D-glucosamine(2-) ⇌ UDP-N-acetyl-D-mannosamine in the cytosol. UDP-N-acetylglucosamine 2-epimerase (EC 5.1.3.14), encoded by wecB [WP_001829933.1] or HMPREF1385_RS00690.
- UDP-N-acetyl-D-mannosamine + Undecaprenyl diphospho N-acetyl-glucosamine ⇌ N-Acetyl-beta-D-mannosaminyl-1,4-N-acetyl-D- glucosaminyldiphosphoundecaprenol + proton + UDP in the cytosol. beta-1,4-N-acetylmannosaminyltransferase (EC 2.4.1.187), encoded by WP_002496387.1 or HMPREF1385_RS11085.
- Water + UDP-N-acetyl-alpha-D-glucosamine(2-) ⇌ N-acetyl-D-mannosamine + proton + UDP in the cytosol. UDP-N-acetyl-D-glucosamine 2-epimerase (Hydrolysis) (EC 3.2.1.183, 5.1.3.14, 5.1.3.7), encoded by wecB [WP_001829933.1] or HMPREF1385_RS00690.
- UDP-N-acetyl-alpha-D-glucosamine(2-) ⇌ UDP-N-acetyl-D-galactosamine(2-) in the cytosol. UDP-N-Acetylglucosamine 4-Epimerase (EC 5.1.3.7), no gene assigned.
- Phosphoenolpyruvate + UDP-N-acetyl-alpha-D-glucosamine(2-) ⇌ hydrogenphosphate + UDP-N-acetyl-3-O-(1-carboxyvinyl)-D-glucosamine in the cytosol. UDP-N-acetylglucosamine 1-carboxyvinyltransferase (EC 2.5.1.7), encoded by murA [WP_001829978.1] or EQW00_RS04090 [WP_001829922.1] or HMPREF1385_RS00630 or HMPREF1385_RS00745.
- N-acetyl-D-glucosamine 6-phosphate(2-) + Water → Acetate + D-Glucosamine 6-phosphate in the cytosol. N-Acetylglucosamine-6-Phosphate Deacetylase (EC 3.5.1.25), encoded by WP_002505664.1 or HMPREF1385_RS10790.
- D-Glucosamine 6-phosphate + Water → D-Fructose 6-phosphate + Ammonium in the cytosol. Glucosamine-6-Phosphate Deaminase (EC 3.5.99.6), encoded by WP_002505647.1 or HMPREF1385_RS11435.
- D-Fructose 6-phosphate + L-glutamine → D-Glucosamine 6-phosphate + L-glutamate in the cytosol. Glutamine-Fructose-6-Phosphate Transaminase (EC 2.6.1.16), encoded by 1155130.3.2274.peg.

Subsystem: Aminosugar metabolism